One subsystem of SRR9206252.asm1 (Gibbons-Lab/2021_microbiome_course_data), a genome-scale metabolic model of an organism or community that the file does not name: 48 reactions and 19 genes.
The model file names no subsystems; reactions are grouped by the subsystem or pathway that their identifiers have in BiGG, VMH, KEGG or MetaCyc, so a group may be only a fragment of its pathway.

- AMP + Inorganic triphosphate <=> ADP + Diphosphate in the cytosol. Adenylate kinase (Inorganic triphosphate) (EC 2.7.4.3), encoded by k141_23_14. MetaNetX MNXR95451.
- AMP + Inorganic triphosphate <=> ADP + Diphosphate in the cytosol. Adenylate kinase (Inorganic triphosphate), encoded by k141_23_14.
- 5-amino-1-(5-phospho-D-ribosyl)imidazole + ATP + Bicarbonate => 5-amino-1-(5-phospho-D-ribosyl)imidazole-4-carboxylate + ADP + H+ + Phosphate in the cytosol. NCAIR synthetase and NCAIR mutase, encoded by k141_152_98.
- L-Aspartate + Carbamoyl phosphate => N-Carbamoyl-L-aspartate + H+ + Phosphate in the cytosol. Aspartate carbamoyltransferase, encoded by k141_69_86.
- ATP + Pyridoxamine => ADP + Pyridoxamine 5'-phosphate + H+ in the cytosol. ATP pyridoxal 5'-phosphotransferase, encoded by k141_69_5.
- Cytidine + DTTP <=> CMP + DTDP + H+ in the cytosol. DTTP cytidine 5'-phosphotransferase, encoded by k141_115_65.
- CMP + H2O + H+ => Ammonium + UMP in the cytosol. CMP deaminase (EC 3.5.4.12), encoded by k141_121_2 or k141_172_29. MetaNetX MNXR96803.
- ATP + Ammonium + UTP => ADP + CTP + 2 H+ + Phosphate in the cytosol. CTP synthase  NH3 (EC 6.3.4.2), encoded by k141_65_175. Rhea 16597, 16598; KEGG R00571; MetaNetX MNXR96944.
- ATP + Cytidine => ADP + CMP + H+ in the cytosol. Cytidine kinase (ATP), encoded by k141_115_65.
- Cytidine + GTP => CMP + GDP + H+ in the cytosol. Cytidine kinase (GTP), encoded by k141_115_65.
- Cytidine + DGTP <=> CMP + DGDP + H+ in the cytosol. Cytidylate kinase (dCMP,dGTP), encoded by k141_115_65.
- Cytidine + DATP => CMP + DADP + H+ in the cytosol. DATP cytidine 5'-phosphotransferase, encoded by k141_115_65.
- DATP + Uridine => DADP + UMP + H+ in the cytosol. DATP uridine 5'-phosphotransferase, encoded by k141_115_65.
- Cytidine + DCTP => CMP + DCDP + H+ in the cytosol. DCTP cytidine 5'-phosphotransferase, encoded by k141_115_65.
- DGTP + Uridine => DGDP + UMP + H+ in the cytosol. DGTP uridine 5'-phosphotransferase, encoded by k141_115_65.
- (S)-Dihydroorotate + NAD+ => H+ + NADH + Orotate in the cytosol. Dihydoorotic acid dehydrogenase NAD, encoded by k141_53_6 and k141_53_7.
- ATP + Deoxyribose => 2-Deoxy-D-ribose 5-phosphate + ADP + H+ in the cytosol. Deoxyribokinase, encoded by k141_35_141.
- DTTP + Uridine => DTDP + UMP + H+ in the cytosol. DTTP uridine 5'-phosphotransferase, encoded by k141_115_65.
- Cytidine + DUTP => CMP + DUDP + H+ in the cytosol. DUTP cytidine 5'-phosphotransferase, encoded by k141_115_65.
- DUTP + H2O => DUMP + Diphosphate + H+ in the cytosol. DUTP diphosphatase, encoded by k141_11_40.
- DUMP + H2O => Deoxyuridine + Phosphate in the cytosol. 5'-nucleotidase (dUMP), encoded by k141_152_66 or k141_154_19.
- ATP + Deoxyuridine => ADP + DUMP + H+ in the cytosol. Deoxyuridine kinase (ATP:Deoxyuridine), encoded by k141_154_19.
- Deoxyuridine + Phosphate <=> 2-Deoxy-D-ribose 1-phosphate + Uracil in the cytosol. Deoxyuridine phosphorylase, encoded by k141_49_27.
- Deoxyadenosine + Phosphate <=> 2-Deoxy-D-ribose 1-phosphate + Adenine in the cytosol. Purine-nucleoside phosphorylase (Deoxyadenosine), encoded by k141_49_27.
- Deoxyguanosine + Phosphate <=> 2-Deoxy-D-ribose 1-phosphate + Guanine in the cytosol. Purine-nucleoside phosphorylase (Deoxyguanosine), encoded by k141_49_27.
- Deoxyinosine + Phosphate <=> 2-Deoxy-D-ribose 1-phosphate + Hypoxanthine in the cytosol. Purine-nucleoside phosphorylase (Deoxyinosine), encoded by k141_49_27.
- Inosine + Phosphate <=> Hypoxanthine + Alpha-D-Ribose 1-phosphate in the cytosol. Purine-nucleoside phosphorylase (Inosine), encoded by k141_49_27.
- Adenosine + Phosphate <=> Adenine + Alpha-D-Ribose 1-phosphate in the cytosol. Purine-nucleoside phosphorylase (Adenosine), encoded by k141_49_27.
- Phosphate + Xanthosine <=> Alpha-D-Ribose 1-phosphate + Xanthine in the cytosol. Purine-nucleoside phosphorylase (Xanthosine), encoded by k141_49_27.
- Cytidine + Phosphate <=> Cytosine + Alpha-D-Ribose 1-phosphate in the cytosol. Pyrimidine-nucleoside phosphorylase (cytosine), no gene assigned.
- DUTP + Uridine => DUDP + UMP + H+ in the cytosol. DUTP uridine 5'-phosphotransferase, encoded by k141_115_65.
- ATP + L-Glutamate + TRNA (Glu) => AMP + L-Glutamyl-tRNA(Glu) + Diphosphate in the cytosol. Glutamyl-tRNA synthetase, encoded by k141_141_84.
- 5-Methylcytosine + H2O + H+ => Ammonium + Thymine in the cytosol. 5-Methylcytosine aminohydrolase (EC 3.5.4.1), encoded by k141_154_57. Rhea 30759, 30760; KEGG R01411; MetaNetX MNXR101425.
- DITP(4-) + H2O => DIMP C10H12N4O7P + Diphosphate + H+ in the cytosol. Nucleoside triphosphate pyrophosphorylase (ditp), encoded by k141_105_5.
- H2O + XTP => Diphosphate + Xanthosine 5'-phosphate + H+ in the cytosol. Nucleoside triphosphate pyrophosphorylase (xtp), encoded by k141_105_5.
- DGTP + H2O => DGMP + Diphosphate + H+ in the cytosol. Nucleoside triphosphate pyrophosphorylase (dgtp), encoded by k141_105_5.
- GTP + H2O => GMP + Diphosphate + H+ in the cytosol. Nucleoside triphosphate pyrophosphorylase (gtp), encoded by k141_105_5.
- H2O + UTP => Diphosphate + UMP + H+ in the cytosol. Nucleoside triphosphate pyrophosphorylase (utp), encoded by k141_105_5.
- H2O + ITP => IMP + Diphosphate + H+ in the cytosol. Nucleoside triphosphate pyrophosphorylase (itp), encoded by k141_105_5.
- Guanosine + Phosphate => Guanine + Alpha-D-Ribose 1-phosphate in the cytosol. Purine-nucleoside phosphorylase (Guanosine), encoded by k141_49_27.
- ATP + Thymidine => ADP + DTMP + H+ in the cytosol. Thymidine kinase (ATP:thymidine), encoded by k141_154_19.
- Cytidine + UTP => CMP + UDP + H+ in the cytosol. UTP cytidine 5'-phosphotransferase, encoded by k141_115_65.
- DCTP + Uridine => DCDP + UMP + H+ in the cytosol. DCTP uridine 5'-phosphotransferase, encoded by k141_115_65.
- Uridine + UTP => UDP + UMP + H+ in the cytosol. UTP uridine 5'-phosphotransferase, encoded by k141_115_65.
- ATP + Uridine => ADP + UMP + H+ in the cytosol. Uridine kinase (ATP:Uridine), encoded by k141_115_65.
- GTP + Uridine => GDP + UMP + H+ in the cytosol. Uridine kinase (GTP:Uridine), encoded by k141_115_65.
- ITP + Uridine => IDP + UMP + H+ in the cytosol. Uridine kinase (ITP:Uridine), encoded by k141_115_65.
- Cytidine + ITP => CMP + IDP + H+ in the cytosol. ITP cytidine 5'-phosphotransferase, encoded by k141_100_110.

Subsystem: Nucleotide Metabolism